# Carbon metabolism - Candidatus Ecksteinia adelgidicola
KEGG pathway eag01200
Organism: Candidatus Ecksteinia adelgidicola (Prokaryotes > Bacteria > other Gammaproteobacteria > unclassified Gammaproteobacteria)
Genes are placed on KEGG's reference pathway by orthology. The organism may not use every step.
Only part of this genome's gene assignments is listed here.
Class: Pathway map

[Glycolysis, core module involving three-carbon compounds (module M00002, complete in this genome)]
1) Glycerone phosphate <=> D-Glyceraldehyde 3-phosphate. D-Glyceraldehyde 3-phosphate <=> Glycerone phosphate (R01015, EC 5.3.1.1). Catalysed by triosephosphate isomerase (TIM): tpiA (F7X37_00080).
2) D-Glyceraldehyde 3-phosphate <=> 3-Phospho-D-glyceroyl phosphate. D-Glyceraldehyde 3-phosphate + Orthophosphate + NAD+ <=> 3-Phospho-D-glyceroyl phosphate + NADH + H+ (R01061, EC 1.2.1.12). Catalysed by glyceraldehyde 3-phosphate dehydrogenase (phosphorylating): gapA (F7X37_00372).
3) 3-Phospho-D-glyceroyl phosphate <=> 3-Phospho-D-glycerate. ATP + 3-Phospho-D-glycerate <=> ADP + 3-Phospho-D-glyceroyl phosphate (R01512, EC 2.7.2.3). Catalysed by phosphoglycerate kinase: pgk (F7X37_00481).
4) 3-Phospho-D-glycerate <=> 2-Phospho-D-glycerate. 2-Phospho-D-glycerate <=> 3-Phospho-D-glycerate (R01518, EC 5.4.2.11). Catalysed by 2,3-bisphosphoglycerate-dependent phosphoglycerate mutase: gpmA (F7X37_00016).
5) 2-Phospho-D-glycerate <=> Phosphoenolpyruvate. 2-Phospho-D-glycerate <=> Phosphoenolpyruvate + H2O (R00658, EC 4.2.1.11). Catalysed by enolase 1/2/3: eno (F7X37_00429).
6) Phosphoenolpyruvate => Pyruvate. ATP + Pyruvate <=> ADP + Phosphoenolpyruvate (R00200, EC 2.7.1.40). Catalysed by pyruvate kinase: pykF (F7X37_00241).

[Pentose phosphate pathway, oxidative phase, glucose-6P => ribulose-5P (module M00006, complete in this genome)]
1) beta-D-Glucose 6-phosphate => D-Glucono-1,5-lactone 6-phosphate. beta-D-Glucose 6-phosphate + NADP+ <=> D-Glucono-1,5-lactone 6-phosphate + NADPH + H+ (R02736, EC 1.1.1.363, 1.1.1.49). Catalysed by glucose-6-phosphate 1-dehydrogenase: zwf (F7X37_00232). Alternatively: beta-D-Glucose 6-phosphate + NAD+ <=> D-Glucono-1,5-lactone 6-phosphate + NADH + H+ (R10907, EC 1.1.1.363). Catalysed by glucose-6-phosphate 1-dehydrogenase: zwf.
2) D-Glucono-1,5-lactone 6-phosphate => 6-Phospho-D-gluconate. D-Glucono-1,5-lactone 6-phosphate + H2O <=> 6-Phospho-D-gluconate (R02035, EC 3.1.1.31). Catalysed by 6-phosphogluconolactonase: pgl (F7X37_00097).
3) 6-Phospho-D-gluconate => D-Ribulose 5-phosphate. 6-Phospho-D-gluconate + NADP+ <=> D-Ribulose 5-phosphate + CO2 + NADPH + H+ (R01528, EC 1.1.1.44). Catalysed by 6-phosphogluconate dehydrogenase: gnd (F7X37_00096). Alternatively: 6-Phospho-D-gluconate + NAD+ <=> D-Ribulose 5-phosphate + CO2 + NADH + H+ (R10221, EC 1.1.1.343). Catalysed by 6-phosphogluconate dehydrogenase: gnd.

[Phosphate acetyltransferase-acetate kinase pathway, acetyl-CoA => acetate (module M00579, complete in this genome)]
1) Acetyl-CoA <=> Acetyl phosphate. Acetyl-CoA + Orthophosphate <=> CoA + Acetyl phosphate (R00230, EC 2.3.1.8). Catalysed by phosphate acetyltransferase: pta (F7X37_00424).
2) Acetyl phosphate <=> Acetate. ATP + Acetate <=> ADP + Acetyl phosphate (R00315, EC 2.7.2.1). Catalysed by acetate kinase: ackA (F7X37_00425).

[Pentose phosphate pathway (Pentose phosphate cycle) (module M00004, partly present)]
1) beta-D-Glucose 6-phosphate => D-Glucono-1,5-lactone 6-phosphate. Reaction R02736 (zwf), as in step 1 of module M00006. Alternatively: Reaction R10907 (zwf), as in step 1 of module M00006.
2) D-Glucono-1,5-lactone 6-phosphate => 6-Phospho-D-gluconate. Reaction R02035 (pgl), as in step 2 of module M00006.
3) 6-Phospho-D-gluconate => D-Ribulose 5-phosphate. Reaction R01528 (gnd), as in step 3 of module M00006. Alternatively: Reaction R10221 (gnd), as in step 3 of module M00006.
4) D-Ribulose 5-phosphate <=> D-Xylulose 5-phosphate (R01529, EC 5.1.3.1). Catalysed by ribulose-phosphate 3-epimerase: rpe (F7X37_00105).
5) From the product of step 3: D-Ribulose 5-phosphate <=> D-Ribose 5-phosphate. Reaction R01056.
6) D-Ribose 5-phosphate + D-Xylulose 5-phosphate <=> Sedoheptulose 7-phosphate + D-Glyceraldehyde 3-phosphate. Sedoheptulose 7-phosphate + D-Glyceraldehyde 3-phosphate <=> D-Ribose 5-phosphate + D-Xylulose 5-phosphate (R01641, EC 2.2.1.1). Catalysed by transketolase: tktA (F7X37_00457).
7) Sedoheptulose 7-phosphate + D-Glyceraldehyde 3-phosphate <=> D-Erythrose 4-phosphate + D-Fructose 6-phosphate (R08575, EC 2.2.1.2). Catalysed by transaldolase: talB (F7X37_00482).
8) D-Erythrose 4-phosphate + D-Xylulose 5-phosphate <=> D-Fructose 6-phosphate + D-Glyceraldehyde 3-phosphate. D-Fructose 6-phosphate + D-Glyceraldehyde 3-phosphate <=> D-Erythrose 4-phosphate + D-Xylulose 5-phosphate (R01067, EC 2.2.1.1). Catalysed by transketolase: tktA.
9) D-Fructose 6-phosphate <=> alpha-D-Glucose 6-phosphate. alpha-D-Glucose 6-phosphate <=> D-Fructose 6-phosphate (R13199, EC 5.3.1.9). Catalysed by glucose-6-phosphate isomerase: pgi (F7X37_00204).
10) alpha-D-Glucose 6-phosphate <=> beta-D-Glucose 6-phosphate (R02739, EC 5.3.1.9). Catalysed by glucose-6-phosphate isomerase: pgi.

[Glycolysis (Embden-Meyerhof pathway), glucose => pyruvate (module M00001, partly present)]
1) alpha-D-Glucose => alpha-D-Glucose 6-phosphate. Reaction R01786 or R02189 or R09085.
2) alpha-D-Glucose 6-phosphate <=> D-Fructose 6-phosphate. Reaction R13199 (pgi), as in step 9 of module M00004.
3) D-Fructose 6-phosphate => D-Fructose 1,6-bisphosphate. ATP + D-Fructose 6-phosphate <=> ADP + D-Fructose 1,6-bisphosphate (R00756, EC 2.7.1.11). Catalysed by 6-phosphofructokinase 1: pfkA (F7X37_00103).
4) D-Fructose 1,6-bisphosphate <=> Glycerone phosphate + D-Glyceraldehyde 3-phosphate (R01068, EC 4.1.2.13). Catalysed by fructose-bisphosphate aldolase, class II: fbaA (F7X37_00480).
5) Glycerone phosphate <=> D-Glyceraldehyde 3-phosphate. Reaction R01015 (tpiA), as in step 1 of module M00002.
6) D-Glyceraldehyde 3-phosphate <=> 3-Phospho-D-glyceroyl phosphate. Reaction R01061 (gapA), as in step 2 of module M00002.
7) 3-Phospho-D-glyceroyl phosphate <=> 3-Phospho-D-glycerate. Reaction R01512 (pgk), as in step 3 of module M00002.
8) 3-Phospho-D-glycerate <=> 2-Phospho-D-glycerate. Reaction R01518 (gpmA), as in step 4 of module M00002.
9) 2-Phospho-D-glycerate <=> Phosphoenolpyruvate. Reaction R00658 (eno), as in step 5 of module M00002.
10) Phosphoenolpyruvate => Pyruvate. Reaction R00200 (pykF), as in step 6 of module M00002.

[Further reactions]
* Acetyl-CoA => Malonyl-CoA. ATP + Acetyl-CoA + HCO3- <=> ADP + Orthophosphate + Malonyl-CoA (R00742, EC 6.4.1.2). Catalysed by acetyl-CoA carboxylase, biotin carboxylase subunit: accC (F7X37_00473); acetyl-CoA carboxylase carboxyl transferase subunit alpha: accA (F7X37_00436); acetyl-CoA carboxylase carboxyl transferase subunit beta: accD (F7X37_00361); acetyl-CoA carboxylase biotin carboxyl carrier protein: accB (F7X37_00474).
* D-Erythrose 4-phosphate + Glycerone phosphate => Sedoheptulose 1,7-bisphosphate. Sedoheptulose 1,7-bisphosphate <=> Glycerone phosphate + D-Erythrose 4-phosphate (R01829, EC 4.1.2.13). Catalysed by fructose-bisphosphate aldolase, class II: fbaA.
* Glycine => L-Serine. 5,10-Methylenetetrahydrofolate + Glycine + H2O <=> Tetrahydrofolate + L-Serine (R00945, EC 2.1.2.1). Catalysed by glycine hydroxymethyltransferase: glyA (F7X37_00399).
* Glycine => Ammonia. Glycine + Tetrahydrofolate + NAD+ <=> 5,10-Methylenetetrahydrofolate + Ammonia + CO2 + NADH + H+ (R01221, EC 1.4.1.27). Catalysed by dihydrolipoyl dehydrogenase: lpdA (F7X37_00477).
* 10-Formyltetrahydrofolate => 5,10-Methenyltetrahydrofolate. 5,10-Methenyltetrahydrofolate + H2O <=> 10-Formyltetrahydrofolate + H+ (R01655, EC 3.5.4.9). Catalysed by methylenetetrahydrofolate dehydrogenase (NADP+) / methenyltetrahydrofolate cyclohydrolase: folD (F7X37_00020).
* 5,10-Methenyltetrahydrofolate => 5,10-Methylenetetrahydrofolate. 5,10-Methylenetetrahydrofolate + NADP+ <=> 5,10-Methenyltetrahydrofolate + NADPH (R01220, EC 1.5.1.5). Catalysed by methylenetetrahydrofolate dehydrogenase (NADP+) / methenyltetrahydrofolate cyclohydrolase: folD.
* Dihydrolipoylprotein => Lipoylprotein. Dihydrolipoylprotein + NAD+ <=> Lipoylprotein + NADH + H+ (R03815, EC 1.8.1.4). Catalysed by dihydrolipoyl dehydrogenase: lpdA.
* D-Ribose 5-phosphate <=> 5-Phospho-alpha-D-ribose 1-diphosphate. ATP + D-Ribose 5-phosphate <=> AMP + 5-Phospho-alpha-D-ribose 1-diphosphate (R01049, EC 2.7.6.1). Catalysed by ribose-phosphate pyrophosphokinase: prs (F7X37_00207).
* Pyruvate => Acetyl-CoA. Pyruvate + CoA + NAD+ <=> Acetyl-CoA + CO2 + NADH + H+ (R00209, EC 1.2.1.104). Catalysed by pyruvate dehydrogenase E1 component: aceE (F7X37_00479); dihydrolipoyl dehydrogenase: lpdA.
* Crotonoyl-CoA => Butanoyl-CoA. Butanoyl-CoA + NAD+ <=> Crotonoyl-CoA + NADH + H+ (R01171, EC 1.3.1.44). Catalysed by enoyl-[acyl-carrier protein] reductase / trans-2-enoyl-CoA reductase (NAD+): fabV (F7X37_00460).
* 2-Oxoglutarate => Succinyl-CoA. 2-Oxoglutarate + CoA + NAD+ <=> Succinyl-CoA + CO2 + NADH + H+ (R08549, EC 1.2.1.105). Catalysed by dihydrolipoyl dehydrogenase: lpdA.
* alpha-D-Glucose 6-phosphate <=> beta-D-Fructose 6-phosphate (R02740, EC 5.3.1.9). Catalysed by glucose-6-phosphate isomerase: pgi.

[Modules complete in this genome]
* Glycolysis, core module involving three-carbon compounds (M00002)
* PRPP biosynthesis, ribose-5P => PRPP (M00005)
* Pentose phosphate pathway, oxidative phase, glucose-6P => ribulose-5P (M00006)
* Phosphate acetyltransferase-acetate kinase pathway, acetyl-CoA => acetate (M00579)
